Cardiolipin Biosynthesis CL(18:2(9Z,12Z)/18:1(9Z)/16:1(9Z)/20:5(5Z,8Z,11Z,14Z,17Z)) (PW300827)

Organism: Mus musculus
Category: Metabolic
Propagated by homology from PW219116

Summary
Cardiolipin (CL) is an important component of the inner mitochondrial membrane where it constitutes about 20% of the total lipid composition. It is essential for the optimal function of numerous enzymes that are involved in mitochondrial energy metabolism (Wikipedia). Cardiolipin biosynthesis occurs mainly in the mitochondria, but there also exists an alternative synthesis route for CDP-diacylglycerol that takes place in the endoplasmic reticulum. This second route may supplement this pathway. All membrane-localized enzymes are coloured dark green in the image. First, dihydroxyacetone phosphate (or glycerone phosphate) from glycolysis is used by the cytosolic enzyme glycerol-3-phosphate dehydrogenase [NAD(+)] to synthesize sn-glycerol 3-phosphate. Second, the mitochondrial outer membrane enzyme glycerol-3-phosphate acyltransferase esterifies an acyl-group to the sn-1 position of sn-glycerol 3-phosphate to form 1-acyl-sn-glycerol 3-phosphate (lysophosphatidic acid or LPA). Third, the enzyme 1-acyl-sn-glycerol-3-phosphate acyltransferase converts LPA into phosphatidic acid (PA or 1,2-diacyl-sn-glycerol 3-phosphate) by esterifying an acyl-group to the sn-2 position of the glycerol backbone. PA is then transferred to the inner mitochondrial membrane to continue cardiolipin synthesis. Fourth, magnesium-dependent phosphatidate cytidylyltransferase catalyzes the conversion of PA into CDP-diacylglycerol. Fifth, CDP-diacylglycerol--glycerol-3-phosphate 3-phosphatidyltransferase synthesizes phosphatidylglycerophosphate (PGP). Sixth, phosphatidylglycerophosphatase and protein-tyrosine phosphatase dephosphorylates PGP to form phosphatidylglycerol (PG). Last, cardiolipin synthase catalyzes the synthesis of cardiolipin by transferring a phosphatidyl group from a second CDP-diacylglycerol to PG. It requires a divalent metal cation cofactor.

Proteins
Glycerol-3-phosphate dehydrogenase [NAD(+)], cytoplasmic (Gpd1, P13707); Glycerol-3-phosphate dehydrogenase [NAD(+)], cytoplasmic (Gpd1, Q5DTS5); 1-Acyl-sn-glycerol-3-phosphate acyltransferase epsilon (Agpat5, Q9D1E8); 1-acyl-sn-glycerol-3-phosphate acyltransferase epsilon (Agpat5, Q8CGN6); Phosphatidate cytidylyltransferase 2 (Cds2, Q99L43); Phosphatidate cytidylyltransferase 2 (Cds2, Q6NSU1); CDP-diacylglycerol--glycerol-3-phosphate 3-phosphatidyltransferase, mitochondrial (Pgs1, Q8BHF7); CDP-diacylglycerol--glycerol-3-phosphate 3-phosphatidyltransferase, mitochondrial (Pgs1, Q8R4R7); Phosphatidylglycerophosphatase and protein-tyrosine phosphatase 1 (Ptpmt1, Q66GT5); Phosphatidylglycerophosphatase and protein-tyrosine phosphatase 1 (Ptpmt1, Q9D622); Glycerol-3-phosphate acyltransferase; Cardiolipin synthase

Genes in the diagram
Gpam, Crls1

Metabolites
CDP-DG(16:1(9Z)/20:5(5Z,8Z,11Z,14Z,17Z)); CDP-DG(18:2(9Z,12Z)/18:1(9Z)); Coenzyme A; Cytidine monophosphate; Cytidine triphosphate; Dihydroxyacetone phosphate; Glycerol 3-phosphate; Hydrogen Ion; Linoleoyl-CoA; LysoPA(18:2(9Z,12Z)/0:0); NAD; NADH; Oleoyl-CoA; PA(18:2(9Z,12Z)/18:1(9Z)); PG(16:0/16:0); PGP(18:2(9Z,12Z)/18:1(9Z)); Phosphate; Pyrophosphate; Water

Reactions among these elements
1. Dihydroxyacetone phosphate + NADH => Glycerol 3-phosphate + NAD; catalysed by Glycerol-3-phosphate dehydrogenase [NAD(+)], cytoplasmic (Gpd1)
2. Linoleoyl-CoA + Glycerol 3-phosphate => Coenzyme A + LysoPA(18:2(9Z,12Z)/0:0); catalysed by Glycerol-3-phosphate acyltransferase (Gpam), glycerol-3-phosphate acyltransferase
3. LysoPA(18:2(9Z,12Z)/0:0) + Oleoyl-CoA => PA(18:2(9Z,12Z)/18:1(9Z)) + Coenzyme A; catalysed by 1-Acyl-sn-glycerol-3-phosphate acyltransferase epsilon (Agpat5)
4. Cytidine triphosphate + PA(18:2(9Z,12Z)/18:1(9Z)) => Pyrophosphate + CDP-DG(18:2(9Z,12Z)/18:1(9Z)); catalysed by Phosphatidate cytidylyltransferase 2 (Cds2)
5. CDP-DG(18:2(9Z,12Z)/18:1(9Z)) + Glycerol 3-phosphate => PGP(18:2(9Z,12Z)/18:1(9Z)) + Cytidine monophosphate; catalysed by CDP-diacylglycerol--glycerol-3-phosphate 3-phosphatidyltransferase, mitochondrial (Pgs1)